Alginate biosynthesis in an organism or community that the file does not name
Subsystem of SRR9222249.asm1 (Gibbons-Lab/2021_microbiome_course_data), a genome-scale metabolic model of an organism or community that the file does not name. It holds 4 reactions and 2 genes.
The model file names no subsystems; reactions are grouped by the subsystem or pathway that their identifiers have in BiGG, VMH, KEGG or MetaCyc, so a group may be only a fragment of its pathway.

1. GDP mannose 6 dehydrogenase (GDPMANNDH)
   GDP-D-mannose + H2O + 2 NAD+ → GDP D mannuronate + 3 H+ + 2 NADH  (cytosol)
   Genes: k141_74_154

2. Prealginate biosynthesis from KT2440 (PALGSKT)
   5 GDP D mannuronate [cytosol] + H2O [cytosol] → 5 GDP [cytosol] + 5 H+ [periplasm] + Prealginate KT2440 beta 1 4 linked copolymers of beta D mannuronic acid 5 units [periplasm]

3. O Acetylation of Alginate  5 units   acetyl coa dependent (ALGAC5)
   5 Acetyl-CoA [cytosol] + Prealginate KT2440 beta 1 4 linked copolymers of beta D mannuronic acid 5 units [periplasm] → Alginate 5 units of D mannuronate completelly acetylated [periplasm] + 5 CoA [cytosol]
   Genes: k141_61_164

4. Alginate secretion  AlgE dependent (ALGSex6)
   Alginate 5 units of D mannuronate completelly acetylated [periplasm] → Alginate 5 units of D mannuronate completelly acetylated [extracellular space]

Genes: k141_61_164, k141_74_154